Helicobacter_pylori_J99_SEED_model (yw595/SEED): n-Phenylalkanoic acid degradation
Organism: Helicobacter pylori J99
7 reactions and 1 gene.

reaction | equation | compartment | EC | gene rule | PMID
rxn02804: myristoyl-CoA:acetylCoA C-myristoyltransferase | Acetyl-CoA + Myristoyl-CoA ⇌ CoA + 3-Oxopalmitoyl-CoA | cytosol | 2.3.1.16 | peg.634 | -
rxn03248: Hexanoyl-CoA:acetyl-CoA C-acyltransferase | Acetyl-CoA + Hexanoyl-CoA ⇌ CoA + 3-Oxooctanoyl-CoA | cytosol | 2.3.1.16 | peg.634 | -
rxn00874: Acetyl-CoA:acetyl-CoA C-acetyltransferase | Acetyl-CoA + Butyryl-CoA ⇌ CoA + 3-Oxohexanoyl-CoA | cytosol | 2.3.1.9 | peg.634 | -
rxn03243: Decanoyl-CoA:acetyl-CoA C-acyltransferase | Acetyl-CoA + Decanoyl-CoA ⇌ CoA + 3-Oxododecanoyl-CoA | cytosol | 2.3.1.16 | peg.634 | -
rxn06510: Lauroyl-CoA:acetyl-CoA C-acyltransferase | Acetyl-CoA + Lauroyl-CoA ⇌ CoA + 3-Oxotetradecanoyl-CoA | cytosol | 2.3.1.16 | peg.634 | -
rxn00178: Acetyl-CoA:acetyl-CoA C-acetyltransferase | 2 Acetyl-CoA ⇌ CoA + Acetoacetyl-CoA | cytosol | 2.3.1.9 | peg.634 | -
rxn02680: Octanoyl-CoA:acetyl-CoA C-acyltransferase | Acetyl-CoA + Octanoyl-CoA ⇌ CoA + 3-Oxodecanoyl-CoA | cytosol | 2.3.1.16 | peg.634 | -